One subsystem of AGORA2 Enterococcus faecium E1604, a genome-scale metabolic model of Enterococcus faecium E1604, version 2.01: 23 reactions and 22 genes.

reaction | equation | compartment | EC | gene rule | PMID
Deoxyribokinase | ATP + 2-deoxy-D-ribose => 2-deoxy-D-ribose 5-phosphate(2-) + ADP + H+ | cytosol | 2.7.1.15 | OIG_RS16290 | -
2-Deoxy-D-ribose-5-phosphate acetaldehyde-lyase | 2-deoxy-D-ribose 5-phosphate(2-) <=> Acetaldehyde + Glyceraldehyde 3-phosphate | cytosol | 4.1.2.4 | OIG_RS18115 | -
2-dehydro-3-deoxy-D-gluconate-6-phosphate | 2-Dehydro-3-deoxy-D-gluconate 6-phosphate <=> Glyceraldehyde 3-phosphate + Pyruvate | cytosol | 4.1.2.14 | 1138902.3.2243_1.peg | -
Transketolase | alpha-D-Ribose 5-phosphate + D-xylulose 5-phosphate(2-) <=> Glyceraldehyde 3-phosphate + Sedoheptulose 7-phosphate | cytosol | 2.2.1.1 | 1138902.3.935_42.peg | -
Transketolase | D-Erythrose 4-phosphate + D-xylulose 5-phosphate(2-) <=> D-Fructose 6-phosphate + Glyceraldehyde 3-phosphate | cytosol | 2.2.1.1 | 1138902.3.935_42.peg | -
ATPSedoheptulose 7-phosphate 1-phosphotransferase | ATP + Sedoheptulose 7-phosphate => ADP + H+ + Sedoheptulose 1,7-bisphosphate | cytosol | 2.7.1.11 | OIG_RS09325 | -
Sedoheptulose 1,7-bisphosphate D-glyceraldehyde-3-phosphate-lyase | Sedoheptulose 1,7-bisphosphate <=> Dihydroxyacetone phosphate + D-Erythrose 4-phosphate | cytosol | 4.1.2.13 | OIG_RS15555 or OIG_RS16715 or OIG_RS08255 | -
2-Deoxy-D-Ribose 1-Phosphate 1, 5-Phosphomutase Ec:5.4.2.7 | 2-Deoxy-D-ribose 1-phosphate <=> 2-deoxy-D-ribose 5-phosphate(2-) | cytosol | 5.4.2.7 | OIG_RS18085 | -
beta-D-Glucose-6-phosphateNADP+ 1-oxoreductase | beta-D-glucose 6-phosphate + NADP+ <=> 6-phospho-D-glucono-1,5-lactone + H+ + NADPH | cytosol | 1.1.1.49 | 1138902.3.465_46.peg | -
6-Phosphogluconolactonase | 6-phospho-D-glucono-1,5-lactone + H2O => 6-Phospho-D-gluconate + H+ | cytosol | 3.1.1.31 | 1138902.3.208_32.peg | -
Phosphogluconate Dehydrogenase | 6-Phospho-D-gluconate + NADP+ => CO2 + NADPH + D-ribulose 5-phosphate(2-) | cytosol | 1.1.1.351, 1.1.1.44 | 1138902.3.589_18.peg | -
Ribulose 5-Phosphate 3-Epimerase | D-ribulose 5-phosphate(2-) <=> D-xylulose 5-phosphate(2-) | cytosol | 5.1.3.1 | OIG_RS19035 or OIG_RS07210 | -
D-Xylulose 5-phosphate D-glyceraldehyde-3-phosphate-lyase | phosphate + D-xylulose 5-phosphate(2-) => Acetyl phosphate + Glyceraldehyde 3-phosphate + H2O | cytosol | 4.1.2.22 | OIG_RS12730 | -
Ribose-5-Phosphate Isomerase | alpha-D-Ribose 5-phosphate <=> D-ribulose 5-phosphate(2-) | cytosol | 5.3.1.6 | 1138902.3.2407_39.peg | -
glucose 6-phosphate dehydrogenase | D-Glucose 6-phosphate + NADP+ => 6-phospho-D-glucono-1,5-lactone + H+ + NADPH | cytosol | - | 1138902.3.465_46.peg | -
gluconokinase | ATP + D-gluconate => 6-Phospho-D-gluconate + ADP + H+ | cytosol | 2.7.1.12 | OIG_RS18580 | -
beta-D-Glucose:NAD+ 1-oxoreductase | beta D-glucose + NAD+ <=> Gluconolactone + H+ + NADH | cytosol | 1.1.1.47 | 1138902.3.1110_16.peg or 1138902.3.1283_16.peg | -
beta-D-Glucose:NADP+ 1-oxoreductase | beta D-glucose + NADP+ <=> Gluconolactone + H+ + NADPH | cytosol | 1.1.1.47 | 1138902.3.1110_16.peg or 1138902.3.1283_16.peg | -
Phosphopentomutase | alpha-D-Ribose 1-phosphate <=> alpha-D-Ribose 5-phosphate | cytosol | 5.4.2.-, 5.4.2.2, 5.4.2.7 | OIG_RS18085 | -
Phosphoribosylpyrophosphate Synthetase | ATP + alpha-D-Ribose 5-phosphate <=> AMP + H+ + 5-Phospho-alpha-D-ribose 1-diphosphate | cytosol | 2.7.6.1 | OIG_RS18950 or OIG_RS15840 | -
Ribokinase | ATP + D-ribose => ADP + H+ + alpha-D-Ribose 5-phosphate | cytosol | 2.7.1.15 | OIG_RS16290 | -
D-Ribulokinase | ATP + D-ribulose => ADP + H+ + D-ribulose 5-phosphate(2-) | cytosol | 2.7.1.47 | OIG_RS07445 | -
L-ribulokinase (L-ribulose) | ATP + L-Ribulose => ADP + H+ + L-Ribulose 5-phosphate | cytosol | 2.7.1.16 | OIG_RS07445 | -

Subsystem: Pentose phosphate pathway